Cardiolipin Biosynthesis CL(i-13:0/i-12:0/a-15:0/i-17:0) (SMP0056932, PW057853)

Organism: Homo sapiens
Category: Disease

Description
Cardiolipin (CL) is an important component of the inner mitochondrial membrane where it constitutes about 20% of the total lipid composition. It is essential for the optimal function of numerous enzymes that are involved in mitochondrial energy metabolism. (Wikipedia) Cardiolipin biosynthesis occurs mainly in the mitochondria, but there also exists an alternative synthesis route for CDP-diacylglycerol that takes place in the endoplasmic reticulum. This second route may supplement this pathway. All membrane-localized enzymes are coloured dark green in the image. First, dihydroxyacetone phosphate (or glycerone phosphate) from glycolysis is used by the cytosolic enzyme glycerol-3-phosphate dehydrogenase [NAD(+)] to synthesize sn-glycerol 3-phosphate. Second, the mitochondrial outer membrane enzyme glycerol-3-phosphate acyltransferase esterifies an acyl-group to the sn-1 position of sn-glycerol 3-phosphate to form 1-acyl-sn-glycerol 3-phosphate (lysophosphatidic acid or LPA). Third, the enzyme 1-acyl-sn-glycerol-3-phosphate acyltransferase converts LPA into phosphatidic acid (PA or 1,2-diacyl-sn-glycerol 3-phosphate) by esterifying an acyl-group to the sn-2 position of the glycerol backbone. PA is then transferred to the inner mitochondrial membrane to continue cardiolipin synthesis. Fourth, magnesium-dependent phosphatidate cytidylyltransferase catalyzes the conversion of PA into CDP-diacylglycerol. Fifth, CDP-diacylglycerol--glycerol-3-phosphate 3-phosphatidyltransferase synthesizes phosphatidylglycerophosphate (PGP). Sixth, phosphatidylglycerophosphatase and protein-tyrosine phosphatase dephosphorylates PGP to form phosphatidylglycerol (PG). Last, cardiolipin synthase catalyzes the synthesis of cardiolipin by transferring a phosphatidyl group from a second CDP-diacylglycerol to PG. It requires a divalent metal cation cofactor. Newly synthesized cardiolipins undergo remodeling, a process carried out by the enzyme tafazzin. A mutated tafazzin gene disrupts this post-synthetic remodeling and causes Barth syndrome (BTHS), an X-linked human disease (PMID: 16973164). BTHS patients seem to lack acyl specificity and consequently, many potential cardiolipin species can exist (PMID: 16226238).

Proteins
Phosphatidate cytidylyltransferase 2 (CDS2, O95674); Cardiolipin synthase (CRLS1, Q9UJA2); CDP-diacylglycerol--glycerol-3-phosphate 3-phosphatidyltransferase, mitochondrial (PGS1, Q32NB8); Glycerol-3-phosphate acyltransferase 1, mitochondrial (GPAM, Q9HCL2); Glycerol-3-phosphate dehydrogenase [NAD(+)], cytoplasmic (GPD1, P21695); Phosphatidylglycerophosphatase and protein-tyrosine phosphatase 1 (PTPMT1, Q8WUK0); 1-acyl-sn-glycerol-3-phosphate acyltransferase epsilon (AGPAT5, Q9NUQ2)

Metabolites
CDP-DG(a-15:0/i-17:0); CDP-DG(i-13:0/i-12:0); CL(i-13:0/i-12:0/a-15:0/i-17:0); Coenzyme A; Cytidine monophosphate; Cytidine triphosphate; Dihydroxyacetone phosphate; Glycerol 3-phosphate; Hydrogen Ion; Isododecanoyl-CoA; Isotridecanoyl-CoA; LPA(i-13:0/0:0); NAD; NADH; PA(i-13:0/i-12:0); PG(i-13:0/i-12:0); PGP(i-13:0/i-12:0); Phosphate; Pyrophosphate; Water

Reactions
1. NADH + Dihydroxyacetone phosphate + Hydrogen Ion => NAD + Glycerol 3-phosphate; catalyst: Glycerol-3-phosphate dehydrogenase [NAD(+)], cytoplasmic (GPD1)
2. Isotridecanoyl-CoA + Glycerol 3-phosphate => Coenzyme A + LPA(i-13:0/0:0); catalyst: Glycerol-3-phosphate acyltransferase 1, mitochondrial (GPAM)
3. LPA(i-13:0/0:0) + Isododecanoyl-CoA => Coenzyme A + PA(i-13:0/i-12:0); catalyst: 1-acyl-sn-glycerol-3-phosphate acyltransferase epsilon (AGPAT5)
4. Cytidine triphosphate + PA(i-13:0/i-12:0) => CDP-DG(i-13:0/i-12:0) + Pyrophosphate; catalyst: Phosphatidate cytidylyltransferase 2 (CDS2); EC 2.7.7.41
5. CDP-DG(i-13:0/i-12:0) + Glycerol 3-phosphate => Cytidine monophosphate + PGP(i-13:0/i-12:0); catalyst: CDP-diacylglycerol--glycerol-3-phosphate 3-phosphatidyltransferase, mitochondrial (PGS1); EC 2.7.8.5
6. Water + PGP(i-13:0/i-12:0) => PG(i-13:0/i-12:0) + Phosphate; catalyst: Phosphatidylglycerophosphatase and protein-tyrosine phosphatase 1 (PTPMT1)
7. CDP-DG(a-15:0/i-17:0) + PG(i-13:0/i-12:0) => Cytidine monophosphate + CL(i-13:0/i-12:0/a-15:0/i-17:0); catalyst: Cardiolipin synthase (CRLS1)

Linked pathways
Glycolysis via Dihydroxyacetone phosphate

References
PMID 16678169, PMID 21173190, PMID 22409430, PMID 18238778, PMID 16460752, PMID 24549054, PMID 7772607, PMID 14702039, PMID 17974005